One subsystem of bg11-EX_photon_e478.046-treatment_1h_31.5Context_Model (extrevaro/e-merlin), a genome-scale metabolic model of an organism or community that the file does not name: 11 reactions and 10 genes.
The model file names no subsystems; reactions are grouped by the subsystem or pathway that their identifiers have in BiGG, VMH, KEGG or MetaCyc, so a group may be only a fragment of its pathway.

1. 2-amino-4-hydroxy-6-hydroxymethyldihydropteridine diphosphokinase
   ATP C10H12N5O13P3 + 2 Amino 4 hydroxy 6 hydroxymethyl 7 8 dihydropteridine C7H9N5O2 => H+ + AMP C10H12N5O7P + 2 Amino 4 hydroxy 6 hydroxymethyl 7 8 dihydropteridine diphosphate C7H8N5O8P2  (cytosol)
   Genes: SGL_RS02755

2. Dihydropteroate synthase, EC 2.5.1.15
   2 Amino 4 hydroxy 6 hydroxymethyl 7 8 dihydropteridine diphosphate C7H8N5O8P2 + 4-Aminobenzoate => Diphosphate + Dihydropteroate  (cytosol)
   Genes: SGL_RS05470

3. Aminomethyltransferase, EC 2.1.2.10
   H+ + 5-Formyltetrahydrofolate <=> H2O + 5,10-Methenyltetrahydrofolate  (cytosol)
   Genes: SGL_RS12745

4. Methenyltetrahydrofolate cyclohydrolase, EC 1.5.1.15, 3.5.4.9
   H2O + 5,10-Methenyltetrahydrofolate <=> H+ + 10-Formyltetrahydrofolate  (cytosol)
   Genes: SGL_RS13155

5. Formyltetrahydrofolate deformylase, EC 3.5.1.10
   H2O + 10-Formyltetrahydrofolate => H+ + 5,6,7,8-Tetrahydrofolate + Formate  (cytosol)
   Genes: SGL_RS13830

6. Formate-tetrahydrofolate ligase, EC 6.3.4.3
   ATP C10H12N5O13P3 + 5,6,7,8-Tetrahydrofolate + Formate => ADP C10H12N5O10P2 + Phosphate + 10-Formyltetrahydrofolate  (cytosol)

7. Glycine Cleavage System, EC 1.4.4.2, 1.8.1.4, 2.1.2.10
   NAD+ + 5,6,7,8-Tetrahydrofolate + Glycine => NADH + CO2 + Ammonium + 5,10-Methylenetetrahydrofolate  (cytosol)
   Genes: SGL_RS07170 and SGL_RS11955 and SGL_RS12745

8. 5,10-methylenetetrahydrofolate reductase (NADH), EC 1.5.1.20
   2 H+ + NADH + 5,10-Methylenetetrahydrofolate => NAD+ + 5-Methyltetrahydrofolate  (cytosol)
   Genes: SGL_RS07805

9. Methylenetetrahydrofolate dehydrogenase (NADP), EC 1.5.1.5
   NADP+ + 5,10-Methylenetetrahydrofolate => NADPH + 5,10-Methenyltetrahydrofolate  (cytosol)
   Genes: SGL_RS13155

10. Methylenetetrahydrofolate dehydrogenase  NAD, EC 1.5.1.15
   NAD+ + 5,10-Methylenetetrahydrofolate => NADH + 5,10-Methenyltetrahydrofolate  (cytosol)
   Genes: SGL_RS12965

11. Glycolaldehyde dehydrogenase, EC 1.2.1.21
   H2O + NAD+ + Glycolaldehyde => 2 H+ + NADH + Glycolate C2H3O3  (cytosol)
   Genes: SGL_RS15360

Genes: SGL_RS02755, SGL_RS05470, SGL_RS12745, SGL_RS13830, SGL_RS07805, SGL_RS13155, SGL_RS12965, SGL_RS15360, SGL_RS07170, SGL_RS11955

Subsystem: Folate Metabolism